AGORA2 Bacillus cereus HuA2 4: Geraniol degradation
Organism: Bacillus cereus HuA2 4
3 reactions and 8 genes.

1. geranyl-diphosphate diphosphate-lyase [(3R)-linalool-forming]
   Geranyl diphosphate + H2O ⇌ (3R)-Linalool + Diphosphate  (cytosol)
   Genes: WP_000684753.1 or IG7_RS06940

2. geranial:NAD+ oxidoreductase
   H2O + NAD+ + trans-Citral ⇌ Geranic acid + 2 H+ + NADH  (cytosol)
   Genes: WP_002141744.1 or IG7_RS11175 or IG7_RS17400 or WP_002014577.1

3. 3-hydroxy-5-methylhex-4-enoyl-CoA:NAD+ oxidoreductase
   3-Hydroxy-5-methylhex-4-enoyl-CoA + NAD+ ⇌ 5-Methyl-3-oxo-4-hexenoyl-CoA + H+ + NADH  (cytosol)
   Genes: IG7_RS23715 or WP_002143651.1